Path2Models BMID000000142465: Biotin metabolism
Organism: Nocardiopsis alba (strain ATCC BAA-2165 / BE74)
9 reactions and 11 genes.
The model assigns no subsystems; reactions are grouped by the KEGG pathway of their KEGG reaction, so a group may be only a fragment of its pathway. Arrows are two-way because the pipeline did not curate directions.

- H(+) + AMP + Holo-[carboxylase] <=> biotinyl-5'-AMP + Apo-[carboxylase] in the intracellular. Biotinyl-5'-AMP:apo-[carboxylase] ligase (AMP-forming) (EC 6.3.4.10, 6.3.4.11, 6.3.4.15, 6.3.4.9), encoded by B005_1106.
- H(+) + ATP + biotin <=> diphosphate(3-) + biotinyl-5'-AMP in the intracellular. biotin:CoA ligase (AMP-forming) (EC 6.2.1.11, 6.3.4.10, 6.3.4.11, 6.3.4.15, 6.3.4.9), encoded by B005_1106.
- 2 H(+) + dethiobiotin(1-) + 2 S-adenosyl-L-methionine + 2 e(-) + a sulfur acceptor <=> biotin + 2 5'-deoxyadenosine + 2 L-methionine zwitterion in the intracellular. dethiobiotin:sulfur sulfurtransferase (EC 2.8.1.6), encoded by B005_4710.
- H(+) + NADPH + 3-Ketoglutaryl-[acp] methyl ester <=> NADP(+) + 3-Hydroxyglutaryl-[acp] methyl ester in the intracellular. 3-hydroxyglutaryl-[acp]-methyl-ester:NADP+ oxidoreductase (EC 1.1.1.100), encoded by B005_0297 or B005_1949 or B005_2267 or B005_2522 or B005_3384 or B005_4751 or B005_5319.
- H(+) + NADPH + Enoylglutaryl-[acp] methyl ester <=> NADP(+) + Glutaryl-[acp] methyl ester in the intracellular. glutaryl-[acp]-methyl-ester:NADP+ oxidoreductase (EC 1.3.1.10), encoded by B005_5318.
- CO(2) + holo-[acyl-carrier protein] + 3-Ketopimeloyl-[acp] methyl ester <=> carboxyacetyl-[acyl-carrier protein] + Glutaryl-[acp] methyl ester in the intracellular. glutaryl-[acp]-methyl-ester:malonyl-[acyl-carrier protein] C-acyltransferase (decarboxylating) (EC 2.3.1.179, 2.3.1.41), encoded by B005_5491.
- CO(2) + holo-[acyl-carrier protein] + 3-Ketoglutaryl-[acp] methyl ester <=> carboxyacetyl-[acyl-carrier protein] + Malonyl-[acp] methyl ester in the intracellular. malonyl-[acyl-carrier protein]-methyl-ester:malonyl-[acyl-carrier protein] C-acyltransferase (EC 2.3.1.179, 2.3.1.41), encoded by B005_5491.
- H(+) + NADPH + 3-Ketopimeloyl-[acp] methyl ester <=> NADP(+) + 3-Hydroxypimeloyl-[acp] methyl ester in the intracellular. 3-hydroxypimeloyl-[acp]-methyl-ester:NADP+ oxidoreductase (EC 1.1.1.100), encoded by B005_0297 or B005_1949 or B005_2267 or B005_2522 or B005_3384 or B005_4751 or B005_5319.
- H(+) + NADPH + Enoylpimeloyl-[acp] methyl ester <=> Pimelyl-[acyl-carrier protein] methyl ester + NADP(+) in the intracellular. pimelyl-[acyl-carrier protein]-methyl-ester:NADP+ oxidoreductase (EC 1.3.1.10), encoded by B005_5318.

Genes: B005_1106, B005_4710, B005_0297, B005_1949, B005_2267, B005_2522, B005_3384, B005_4751, B005_5319, B005_5318, B005_5491